One subsystem of GCF_022693575.1 (pascalaldo/bigg_models_data), a genome-scale metabolic model of an organism or community that the file does not name: 11 reactions and 16 genes.
The model file names no subsystems; reactions are grouped by the subsystem or pathway that their identifiers have in BiGG, VMH, KEGG or MetaCyc, so a group may be only a fragment of its pathway.

1. 4-(cytidine 5'-diphospho)-2-C-methyl-D-erythritol kinase
   4-(cytidine 5'-diphospho)-2-C-methyl-D-erythritol + ATP -> 2-phospho-4-(cytidine 5'-diphospho)-2-C-methyl-D-erythritol + ADP + H+  (cytosol)
   Genes: CLOINNGCF_022693575_09455

2. ATP:GTP 3'-diphosphotransferase, EC 2.7.6.5
   ATP + GTP -> AMP + Guanosine 3'-diphosphate 5'-triphosphate + H+  (cytosol)
   Genes: CLOINNGCF_022693575_00870

3. NAD kinase
   ATP + NAD+ -> ADP + NADP+ + H+  (cytosol)
   Genes: CLOINNGCF_022693575_02330

4. Purine-nucleoside phosphorylase
   Phosphate + N Ribosylnicotinamide <-> Nicotinamide + Alpha-D-Ribose 1-phosphate + H+  (cytosol)
   Genes: CLOINNGCF_022693575_04085

5. Staphyloferrin A Mediated Iron Acquisition
   Fe2+ + Staphyloferrin A <-> Iron bound extracellular staphyloferrin A  (extracellular space)
   Genes: CLOINNGCF_022693575_18735

6. Staphyloferrin B Mediated Iron Acquisition
   Fe2+ + Staphyloferrin B <-> Iron bound extracellular staphyloferrin B  (extracellular space)
   Genes: CLOINNGCF_022693575_18735

7. Hydrogen peroxide reductase (thioredoxin), EC 1.11.1.15, 1.11.1.16
   Hydrogen peroxide + Reduced thioredoxin -> 2 H2O + Oxidized thioredoxin  (cytosol)
   Genes: CLOINNGCF_022693575_03590 or CLOINNGCF_022693575_04370 or CLOINNGCF_022693575_06335 or CLOINNGCF_022693575_06535 or (CLOINNGCF_022693575_03590 and CLOINNGCF_022693575_08195) or (CLOINNGCF_022693575_04370 and CLOINNGCF_022693575_05705) or (CLOINNGCF_022693575_04370 and CLOINNGCF_022693575_06535) or (CLOINNGCF_022693575_04370 and CLOINNGCF_022693575_10190) or (CLOINNGCF_022693575_04370 and CLOINNGCF_022693575_17145)

8. Thiazole phosphate synthesis
   ATP + L-Cysteine + 1-deoxy-D-xylulose 5-phosphate + L-Tyrosine -> 4-Hydroxy-benzyl alcohol + 4-Methyl-5-(2-phosphoethyl)-thiazole + L-Alanine + AMP + CO2 + H2O + Diphosphate + H+  (cytosol)
   Genes: CLOINNGCF_022693575_08480

9. Thiamine diphosphokinase
   ATP + Thiamin -> AMP + Thiamine diphosphate + H+  (cytosol)
   Genes: CLOINNGCF_022693575_05325

10. GcvH-L complex ADP ribosylation
   N-Lipoyl gcvh-L protein + NAD+ -> N-Lipoyl ADP-ribose gcvh-L protein + Nicotinamide  (cytosol)

11. GcvH-L complex reverse ADP ribosylation
   N-Lipoyl ADP-ribose gcvh-L protein + H2O -> ADPribose + N-Lipoyl gcvh-L protein + H+  (cytosol)
   Genes: CLOINNGCF_022693575_09520

Subsystem: Cofactor and Prosthetic Group Metabolism